Exchange and demand reactions in Arabidopsis thaliana
Subsystem of Arnold2014_fum2_Cold_Loopless_Rmin (HAHerrmann/FluxSamplingCol0Fum2), a genome-scale metabolic model of Arabidopsis thaliana. It holds 3 reactions.

Boundary reactions, cytosol, leaves the system: Malate.

Boundary reactions, cytosol, closed by default: Fumarate.

Boundary reactions, chloroplast, leaves the system: Starch, X+1 glucose units.